# Streptomycin biosynthesis - Citrobacter sp. CRE-46
KEGG pathway cie00521
Organism: Citrobacter sp. CRE-46 (Prokaryotes > Bacteria > Enterobacteria > Citrobacter)
Derived from the reference map by orthology, which does not show that the pathway is active here.
Only part of this genome's gene assignments is listed here.
Class: Metabolism > Biosynthesis of other secondary metabolites

dTDP-L-Rha biosynthesis, Glc-1P => dTDP-L-Rha (module M00793, complete in this genome)
(1) D-Glucose 1-phosphate => dTDP-glucose. dTTP + D-Glucose 1-phosphate <=> Diphosphate + dTDP-glucose (R02328, EC 2.7.7.24). Catalysed by glucose-1-phosphate thymidylyltransferase: AN232_13705, AN232_31125.
(2) dTDP-glucose => dTDP-4-oxo-6-deoxy-D-glucose. dTDP-glucose <=> dTDP-4-oxo-6-deoxy-D-glucose + H2O (R06513, EC 4.2.1.46). Catalysed by dTDP-glucose 4,6-dehydratase: rfbB (AN232_13695), rfbB (AN232_31135).
(3) dTDP-4-oxo-6-deoxy-D-glucose <=> dTDP-4-dehydro-beta-L-rhamnose (R06514, EC 5.1.3.13). Catalysed by dTDP-4-dehydrorhamnose 3,5-epimerase: rfbC (AN232_13710), rfbC (AN232_31115).
(4) dTDP-4-dehydro-beta-L-rhamnose => dTDP-L-rhamnose. dTDP-L-rhamnose + NADP+ <=> dTDP-4-dehydro-beta-L-rhamnose + NADPH + H+ (R02777, EC 1.1.1.133). Catalysed by dTDP-4-dehydrorhamnose reductase: AN232_13700, AN232_31130.

Further reactions
- D-Glucose 1-phosphate <=> D-Glucose 6-phosphate (R08639, EC 5.4.2.2). Catalysed by phosphoglucomutase: AN232_22905.
- 1D-myo-Inositol 3-phosphate => myo-Inositol. 1D-myo-Inositol 3-phosphate + H2O <=> myo-Inositol + Orthophosphate (R01187, EC 3.1.3.25). Catalysed by myo-inositol-1(or 4)-monophosphatase: AN232_10935.
- myo-Inositol => 2,4,6/3,5-Pentahydroxycyclohexanone. myo-Inositol + NAD+ <=> 2,4,6/3,5-Pentahydroxycyclohexanone + NADH + H+ (R01183, EC 1.1.1.18). Catalysed by myo-inositol 2-dehydrogenase / D-chiro-inositol 1-dehydrogenase: iolG (AN232_01290), AN232_01320.
- D-Glucose => D-Glucose 6-phosphate. ATP + D-Glucose <=> ADP + D-Glucose 6-phosphate (R00299, EC 2.7.1.2). Catalysed by glucokinase: AN232_11755.

Modules complete in this genome
- dTDP-L-Rha biosynthesis, Glc-1P => dTDP-L-Rha (M00793)
